251226_iABA974_updated_ETC (AzizBenA/iABA974_SoF1_GEM): Purine metabolism
Organism: an organism or community that the file does not name
4 reactions and 3 genes.
The model file names no subsystems; reactions are grouped by the subsystem or pathway that their identifiers have in BiGG, VMH, KEGG or MetaCyc, so a group may be only a fragment of its pathway.

1. DGTP:pyruvate 2-O-phosphotransferase, cytosol (AGPOP), EC 2.7.1.40
   DGDP + H+ + Phosphoenolpyruvate => DGTP + Pyruvate  (cytosol)
   Genes: AAFOLC_21820

2. Deoxyadenosine kinase (DADNK), EC 2.7.1.145, 2.7.1.74, 2.7.1.76
   ATP + Deoxyadenosine => ADP + DAMP + H+  (cytosol)

3. Deoxyguanosine kinase (DGNSK), EC 2.7.1.113, 2.7.1.145, 2.7.1.74
   ATP + Deoxyguanosine => ADP + DGMP + H+  (cytosol)
   Genes: AAFOLC_04925

4. Nucleoside diphosphate kinase  ATPIDP (NDPK9), EC 2.7.4.6
   ATP + IDP <=> ADP + ITP  (cytosol)
   Genes: AAFOLC_01350

Genes: AAFOLC_21820, AAFOLC_04925, AAFOLC_01350